Phenylalanine metabolism in Enterococcus faecalis HIP11704
Subsystem of AGORA2 Enterococcus faecalis HIP11704, a genome-scale metabolic model of Enterococcus faecalis HIP11704, version 2.01. It holds 13 reactions and 15 genes.

- D-Erythrose 4-phosphate + Water + Phosphoenolpyruvate -> 2-Dehydro-3-deoxy-D-arabino-heptonate 7-phosphate + hydrogenphosphate in the cytosol. 3-deoxy-D-arabino-heptulosonate 7-phosphate synthetase (EC 4.1.2.15), encoded by unknown genes and EFHG_RS19280.
- 2-Dehydro-3-deoxy-D-arabino-heptonate 7-phosphate -> 3-Dehydroquinate + hydrogenphosphate in the cytosol. 3-dehydroquinate synthase (EC 4.2.3.4), encoded by EFHG_RS19275 or WP_002369401.1.
- 3-Dehydroquinate -> 3-Dehydroshikimate + Water in the cytosol. 3-dehydroquinate dehydratase, irreversible (EC 4.2.1.10), encoded by EFHG_RS18485.
- 3-Dehydroshikimate + proton + Nicotinamide adenine dinucleotide phosphate - reduced <-> Nicotinamide adenine dinucleotide phosphate + Shikimate in the cytosol. shikimate dehydrogenase (EC 1.1.1.25), encoded by EFHG_RS19285 or WP_002369402.1.
- ATP + Shikimate -> ADP + proton + Shikimate 5-phosphate in the cytosol. shikimate kinase (EC 2.7.1.71), encoded by 565646.5.2232_1.peg.
- Phosphoenolpyruvate + Shikimate 5-phosphate <-> 5-O-(1-Carboxyvinyl)-3-phosphoshikimate + hydrogenphosphate in the cytosol. 3-phosphoshikimate 1-carboxyvinyltransferase (EC 2.5.1.19), encoded by 565646.5.2233.peg.
- 5-O-(1-Carboxyvinyl)-3-phosphoshikimate -> chorismate + hydrogenphosphate in the cytosol. chorismate synthase (EC 4.2.3.5), encoded by 565646.5.2235.peg.
- chorismate -> Prephenate in the cytosol. chorismate mutase (EC 5.4.99.5), encoded by 565646.5.1646_10.peg.
- L-Arogenate + Oxaloacetate <-> L-aspartate + Prephenate in the cytosol. L-arogenate:2-oxoglutarate aminotransferase (EC 2.6.1.57), encoded by 565646.5.1154_21.peg or 565646.5.1559_21.peg or 565646.5.2033_21.peg.
- proton + Prephenate -> Carbon dioxide + Water + keto-phenylpyruvate in the cytosol. prephenate dehydratase (EC 4.2.1.51), encoded by 565646.5.2231_13.peg.
- 2-Oxoglutarate + L-phenylalanine <-> L-glutamate + keto-phenylpyruvate in the cytosol. Phenylalanine Transaminase (EC 2.6.1.1, 2.6.1.42, 2.6.1.5, 2.6.1.57, 2.6.1.58, 2.6.1.9), encoded by 565646.5.1154_21.peg or 565646.5.1559_21.peg or 565646.5.2033_21.peg.
- proton + keto-phenylpyruvate -> Carbon dioxide + phenylacetaldehyde in the cytosol. Phenylpyruvate decarboxylase, encoded by WP_002355939.1.
- trans-4-coumarate + proton <-> 4-Vinylphenol + Carbon dioxide in the cytosol. phenylacrylic acid decarboxylase, encoded by WP_002355939.1.

Genes: 565646.5.1646_10.peg, 565646.5.2235.peg, EFHG_RS19280, EFHG_RS19275, WP_002369401.1, EFHG_RS18485, 565646.5.1154_21.peg, 565646.5.1559_21.peg, 565646.5.2033_21.peg, WP_002355939.1, 565646.5.2231_13.peg, 565646.5.2233.peg, EFHG_RS19285, WP_002369402.1, 565646.5.2232_1.peg